1305849.3 (emmamglass/PATHGENN): Fatty acid biosynthesis
Organism: Enterococcus faecium Aus0085
42 reactions and 15 genes.
The model file names no subsystems; reactions are grouped by the subsystem or pathway that their identifiers have in BiGG, VMH, KEGG or MetaCyc, so a group may be only a fragment of its pathway.
Gene identifiers with a prefix, such as efc:EFAU004_01317, appear to be sequence matches in KEGG and can belong to other species.

- Acetyl-CoA + ATP + H2CO3 -> Malonyl-CoA + ADP + Phosphate + H+ in the cytosol. ACCOACr (EC 6.4.1.2), encoded by efc:EFAU004_01317 or efau:EFAU085_01018 or efc:EFAU004_01316 or efc:EFAU004_01315.
- ACP + H+ + Malonyl-CoA <-> Malonyl-acyl-carrierprotein- + CoA in the cytosol. FabD (EC 2.3.1.39, 2.3.1.85, 2.3.1.86), encoded by efc:EFAU004_00345 or efau:EFAU085_01015.
- Butyryl-ACP + Malonyl-acyl-carrierprotein- <-> CO2 + 3-Oxohexanoyl-[acp] + ACP in the cytosol. 3-oxo-hexanoyl-[acyl-carrier protein] synthase (EC 2.3.1.179, 2.3.1.180, 2.3.1.41), encoded by efc:EFAU004_01320.
- D-3-Hydroxyhexanoyl-[acp] + NADP <-> 3-Oxohexanoyl-[acp] + NADPH in the cytosol. 3-Hydroxyhexanoyl-[Acyl-Carrier Protein] Reductase (EC 1.1.1.100, 2.3.1.85, 2.3.1.86), encoded by efc:EFAU004_00167 or mpli:E1742_00135 or ppla:BBI15_04045 or efc:EFAU004_01321.
- Octanoyl-ACP + H2O <-> octanoate + H+ + ACP in the cytosol. Fatty-Acyl-Acp Hydrolase (N-C8:0) (EC 3.1.2.-, 3.1.2.14), encoded by efc:EFAU004_02212.
- Decanoyl-ACP + H2O <-> Decanoate + H+ + ACP in the cytosol. Fatty-Acyl-Acp Hydrolase (N-C10:0) (EC 3.1.2.-, 3.1.2.14), encoded by efc:EFAU004_02212.
- Dodecanoyl-ACP + H2O <-> ddca + H+ + ACP in the cytosol. 3.1.2.21-RXN (EC 3.1.2.14), encoded by efc:EFAU004_02212.
- Myristoyl-ACP + Malonyl-acyl-carrierprotein- <-> CO2 + 3-oxohexadecanoyl-acp + ACP in the cytosol. 3-oxoacyl-[acyl-carrier-protein] synthase (EC 2.3.1.179, 2.3.1.180, 2.3.1.41), encoded by efc:EFAU004_01320.
- R-3-hydroxypalmitoyl-acyl-carrierprotein- + NADP + 2 H+ <-> 3-oxohexadecanoyl-acp + NADPH in the cytosol. (3R)-3-Hydroxypalmitoyl-[acyl-carrier-protein]:NADP+ oxidoreductase (EC 1.1.1.100, 2.3.1.85, 2.3.1.86), encoded by efc:EFAU004_00167 or mpli:E1742_00135 or ppla:BBI15_04045 or efc:EFAU004_01321.
- Octanoyl-ACP + Malonyl-acyl-carrierprotein- <-> CO2 + 3-oxodecanoyl-acp + ACP in the cytosol. 3-oxo-decanoyl-[acyl-carrier protein] synthase (EC 2.3.1.179, 2.3.1.180, 2.3.1.41), encoded by efc:EFAU004_01320.
- (R)-3-Hydroxydecanoyl-[acyl-carrier protein] + NADP <-> 3-oxodecanoyl-acp + NADPH + H+ in the cytosol. (3R)-3-Hydroxydecanoyl-[acyl-carrier-protein]:NADP+ oxidoreductase (EC 1.1.1.100, 2.3.1.85, 2.3.1.86), encoded by efc:EFAU004_00167 or mpli:E1742_00135 or ppla:BBI15_04045 or efc:EFAU004_01321.
- Dodecanoyl-ACP + Malonyl-acyl-carrierprotein- <-> CO2 + 3-oxotetradecanoyl-acp + ACP in the cytosol. Beta-Ketoacyl-Acp Synthetase (EC 2.3.1.179, 2.3.1.180, 2.3.1.41), encoded by efc:EFAU004_01320.
- HMA + NADP <-> 3-oxotetradecanoyl-acp + NADPH in the cytosol. 3-Oxo-Meristoyl-[Acyl-Carrier Protein] Reductase (EC 1.1.1.100, 2.3.1.85, 2.3.1.86), encoded by efc:EFAU004_00167 or mpli:E1742_00135 or ppla:BBI15_04045 or efc:EFAU004_01321.
- Hexanoyl-ACP + H+ + Malonyl-acyl-carrierprotein- <-> CO2 + 3-oxooctanoyl-acp + ACP in the cytosol. 3-oxo-octanoyl-[acyl-carrier protein] synthase (EC 2.3.1.179, 2.3.1.180, 2.3.1.41), encoded by efc:EFAU004_01320.
- (R)-3-Hydroxyoctanoyl-[acyl-carrier protein] + NADP <-> 3-oxooctanoyl-acp + NADPH + H+ in the cytosol. (3R)-3-Hydroxyoctanoyl-[acyl-carrier-protein]:NADP+ oxidoreductase (EC 1.1.1.100, 2.3.1.85, 2.3.1.86), encoded by efc:EFAU004_00167 or mpli:E1742_00135 or ppla:BBI15_04045 or efc:EFAU004_01321.
- Acetyl-ACP + Malonyl-acyl-carrierprotein- <-> CO2 + Acetoacetyl-ACP + ACP in the cytosol. Acetoacetyl-[Acyl-Carrier Protein] Synthase (EC 2.3.1.179, 2.3.1.180, 2.3.1.41), encoded by efc:EFAU004_01320.
- (R)-3-Hydroxybutanoyl-[acyl-carrier protein] + NADP <-> Acetoacetyl-ACP + NADPH in the cytosol. (3R)-3-Hydroxybutanoyl-[acyl-carrier protein]:NADP+ oxidoreductase (EC 1.1.1.100, 2.3.1.85, 2.3.1.86), encoded by efc:EFAU004_00167 or mpli:E1742_00135 or ppla:BBI15_04045 or efc:EFAU004_01321.
- Decanoyl-ACP + Malonyl-acyl-carrierprotein- <-> CO2 + 3-oxododecanoyl-acp + ACP in the cytosol. 3-oxo-dodecanoyl-[acyl-carrier protein] synthase (EC 2.3.1.179, 2.3.1.180, 2.3.1.41), encoded by efc:EFAU004_01320.
- D-3-Hydroxydodecanoyl-[acp] + NADP <-> 3-oxododecanoyl-acp + NADPH in the cytosol. 3-Oxo-Dodecanoyl-[Acyl-Carrier Protein] Reductase (EC 1.1.1.100, 2.3.1.85, 2.3.1.86), encoded by efc:EFAU004_00167 or mpli:E1742_00135 or ppla:BBI15_04045 or efc:EFAU004_01321.
- hexadecanoyl-acp + H+ + Malonyl-acyl-carrierprotein- <-> 3-Oxostearoyl-[acp] + CO2 + ACP in the cytosol. 3-Oxoacyl-[Acyl-Carrier-Protein] Synthase Homolog (EC 2.3.1.-, 2.3.1.179, 2.3.1.41), encoded by efc:EFAU004_01320.
- Acetyl-CoA + ACP -> CoA + Acetyl-ACP in the cytosol. acetyl-CoA:[acyl-carrier-protein] S-acetyltransferase (EC 2.3.1.179, 2.3.1.180, 2.3.1.38), no gene assigned.
- (R)-3-Hydroxyoctanoyl-[acyl-carrier protein] <-> (2E)-Octenoyl-[acp] + H2O in the cytosol. Fatty-Acid Synthase (EC 2.3.1.85, 2.3.1.86, 4.2.1.58), encoded by efc:EFAU004_01318 or efc:EFAU004_01025.
- NADPH + H+ + (2E)-Octenoyl-[acp] <-> NADP + Octanoyl-ACP in the cytosol. Enoyl-[Acyl-Carrier-Protein] Reductase (Nadph) (N-C8:0) (EC 1.3.1.10, 1.3.1.39, 2.3.1.85), encoded by efc:EFAU004_01026.
- NAD + Octanoyl-ACP <-> NADH + H+ + (2E)-Octenoyl-[acp] in the cytosol. Trans Oct-2-Enoyl-[Acp] Reductase (EC 1.3.1.9, 2.3.1.86), encoded by efc:EFAU004_01026.
- D-3-Hydroxyhexanoyl-[acp] <-> (2E)-Hexenoyl-[acp] + H2O in the cytosol. Fatty-Acid Synthase (EC 2.3.1.85, 2.3.1.86, 4.2.1.58), encoded by efc:EFAU004_01318 or efc:EFAU004_01025.
- NADPH + H+ + (2E)-Hexenoyl-[acp] <-> NADP + Hexanoyl-ACP in the cytosol. Enoyl-[Acyl-Carrier-Protein] Reductase (Nadph) (N-C6:0) (EC 1.3.1.10, 1.3.1.39, 2.3.1.85), encoded by efc:EFAU004_01026.
- NAD + Hexanoyl-ACP <-> NADH + H+ + (2E)-Hexenoyl-[acp] in the cytosol. Trans Hex-2-Enoyl-[Acp]-Reductase (EC 1.3.1.9, 2.3.1.86), encoded by efc:EFAU004_01026.
- (R)-3-Hydroxydecanoyl-[acyl-carrier protein] <-> (2E)-Decenoyl-[acp] + H2O + H+ in the cytosol. Fatty-Acid Synthase (EC 2.3.1.85, 2.3.1.86, 4.2.1.58), encoded by efc:EFAU004_01318 or efc:EFAU004_01025.
- NAD + Decanoyl-ACP <-> NADH + 2 H+ + (2E)-Decenoyl-[acp] in the cytosol. 2enoyl-acp reductase (c10:0) (EC 1.3.1.9, 2.3.1.86), encoded by efc:EFAU004_01026.
- NADPH + 2 H+ + (2E)-Decenoyl-[acp] <-> NADP + Decanoyl-ACP in the cytosol. Enoyl-[Acyl-Carrier-Protein] Reductase (Nadph) (N-C10:0) (EC 1.3.1.10, 2.3.1.85), encoded by efc:EFAU004_01026.
- (R)-3-Hydroxybutanoyl-[acyl-carrier protein] <-> But-2-enoyl-[acyl-carrier protein] + H2O in the cytosol. Crotonoyl-[Acyl-Carrier-Protein] Hydratase (EC 4.2.1.58), encoded by efc:EFAU004_01318 or efc:EFAU004_01025.
- NAD + Butyryl-ACP <-> NADH + 2 H+ + But-2-enoyl-[acyl-carrier protein] in the cytosol. 2enoyl-acp reductase (c4:0) (EC 1.3.1.9, 2.3.1.86), encoded by efc:EFAU004_01026.
- NADPH + 2 H+ + But-2-enoyl-[acyl-carrier protein] <-> NADP + Butyryl-ACP in the cytosol. Enoyl-[Acyl-Carrier-Protein] Reductase (Nadph) (N-C4:0) (EC 1.3.1.10), encoded by efc:EFAU004_01026.
- D-3-Hydroxydodecanoyl-[acp] <-> (2E)-Dodecenoyl-[acp] + H2O in the cytosol. Fatty-Acid Synthase (EC 2.3.1.85, 2.3.1.86, 4.2.1.58), encoded by efc:EFAU004_01318 or efc:EFAU004_01025.
- NAD + Dodecanoyl-ACP <-> NADH + 2 H+ + (2E)-Dodecenoyl-[acp] in the cytosol. Trans Dodec-2-Enoyl-[Acp] Reductase (EC 1.3.1.9, 2.3.1.86), encoded by efc:EFAU004_01026.
- NADPH + 2 H+ + (2E)-Dodecenoyl-[acp] <-> NADP + Dodecanoyl-ACP in the cytosol. Enoyl-[Acyl-Carrier-Protein] Reductase (Nadph) (N-C12:0) (EC 1.3.1.10, 1.3.1.39, 2.3.1.85), encoded by efc:EFAU004_01026.
- HMA <-> (2E)-Tetradecenoyl-[acp] + H2O in the cytosol. Fatty-Acid Synthase (EC 2.3.1.85, 2.3.1.86, 4.2.1.59), encoded by efc:EFAU004_01318 or efc:EFAU004_01025.
- NAD + Myristoyl-ACP <-> NADH + 2 H+ + (2E)-Tetradecenoyl-[acp] in the cytosol. C-acyltransferase(decarboxylating, oxoacyl- and enoyl-reducing) (EC 1.3.1.9, 2.3.1.86), encoded by efc:EFAU004_01026.
- NADP + Myristoyl-ACP <-> NADPH + 2 H+ + (2E)-Tetradecenoyl-[acp] in the cytosol. C-acyltransferase(decarboxylating, oxoacyl- and enoyl-reducing and (EC 1.3.1.10, 2.3.1.85), encoded by efc:EFAU004_01026.
- 2 H+ + R-3-hydroxypalmitoyl-acyl-carrierprotein- <-> (2E)-Hexadecenoyl-[acp] + H2O in the cytosol. Fatty-Acid Synthase (EC 2.3.1.85, 2.3.1.86, 4.2.1.61), encoded by efc:EFAU004_01318 or efc:EFAU004_01025.
- NADPH + H+ + (2E)-Hexadecenoyl-[acp] <-> NADP + hexadecanoyl-acp in the cytosol. Hexadecanoyl-[Acyl-Carrier Protein:Malonyl-Coa (EC 1.3.1.10, 2.3.1.85), encoded by efc:EFAU004_01026.
- NAD + hexadecanoyl-acp <-> NADH + H+ + (2E)-Hexadecenoyl-[acp] in the cytosol. 2enoyl-acp reductase (c16:0) (EC 1.3.1.9, 2.3.1.86), encoded by efc:EFAU004_01026.

Genes: efc:EFAU004_01317, efau:EFAU085_01018, efc:EFAU004_01316, efc:EFAU004_01315, efc:EFAU004_00167, mpli:E1742_00135, ppla:BBI15_04045, efc:EFAU004_01321, efc:EFAU004_00345, efau:EFAU085_01015, efc:EFAU004_02212, efc:EFAU004_01318, efc:EFAU004_01025, efc:EFAU004_01320, efc:EFAU004_01026